Cardiolipin Biosynthesis CL(i-12:0/13:0/23:0/a-25:0) (SMP0305992)

Organism: Mus musculus
Category: Metabolite Pathway / Metabolic

Description
Cardiolipin (CL) is an important component of the inner mitochondrial membrane where it constitutes about 20% of the total lipid composition. It is essential for the optimal function of numerous enzymes that are involved in mitochondrial energy metabolism (Wikipedia). Cardiolipin biosynthesis occurs mainly in the mitochondria, but there also exists an alternative synthesis route for CDP-diacylglycerol that takes place in the endoplasmic reticulum. This second route may supplement this pathway. All membrane-localized enzymes are coloured dark green in the image. First, dihydroxyacetone phosphate (or glycerone phosphate) from glycolysis is used by the cytosolic enzyme glycerol-3-phosphate dehydrogenase [NAD(+)] to synthesize sn-glycerol 3-phosphate. Second, the mitochondrial outer membrane enzyme glycerol-3-phosphate acyltransferase esterifies an acyl-group to the sn-1 position of sn-glycerol 3-phosphate to form 1-acyl-sn-glycerol 3-phosphate (lysophosphatidic acid or LPA). Third, the enzyme 1-acyl-sn-glycerol-3-phosphate acyltransferase converts LPA into phosphatidic acid (PA or 1,2-diacyl-sn-glycerol 3-phosphate) by esterifying an acyl-group to the sn-2 position of the glycerol backbone. PA is then transferred to the inner mitochondrial membrane to continue cardiolipin synthesis. Fourth, magnesium-dependent phosphatidate cytidylyltransferase catalyzes the conversion of PA into CDP-diacylglycerol. Fifth, CDP-diacylglycerol--glycerol-3-phosphate 3-phosphatidyltransferase synthesizes phosphatidylglycerophosphate (PGP). Sixth, phosphatidylglycerophosphatase and protein-tyrosine phosphatase dephosphorylates PGP to form phosphatidylglycerol (PG). Last, cardiolipin synthase catalyzes the synthesis of cardiolipin by transferring a phosphatidyl group from a second CDP-diacylglycerol to PG. It requires a divalent metal cation cofactor.

References
PMID 3027100, PMID 3755721, PMID 3015943, PMID 1721057, PMID 16682971, PMID 16141072